miBC2022_Adlercreutzia_agrestimuris_DSM109821-draft (thh32/MiMiC2): L-asparagine biosynthesis I
Organism: an organism or community that the file does not name
3 reactions and 1 gene.

1. L-Glutamine amidohydrolase, EC 6.3.5.4
   H2O + L-Glutamine → L-Glutamate + NH3  (cytosol)
   Genes: NODE_4_length_266613_cov_517.360375_201191_203005

2. L-Aspartate:ammonia ligase (AMP-forming), EC 6.3.5.4
   ATP + NH3 + L-Aspartate → 2 H+ + AMP + PPi + L-Asparagine  (cytosol)
   Genes: NODE_4_length_266613_cov_517.360375_201191_203005

3. L-aspartate:L-glutamine amido-ligase (AMP-forming), EC 6.3.5.4
   H2O + ATP + L-Glutamine + L-Aspartate → 2 H+ + L-Glutamate + AMP + PPi + L-Asparagine  (cytosol)
   Genes: NODE_4_length_266613_cov_517.360375_201191_203005